One subsystem of Path2Models BMID000000140214, a genome-scale metabolic model of Sulfurihydrogenibium azorense (strain Az-Fu1 / DSM 15241 / OCM 825): 14 reactions and 9 genes.
The model assigns no subsystems; reactions are grouped by the KEGG pathway of their KEGG reaction, so a group may be only a fragment of its pathway. Arrows are two-way because the pipeline did not curate directions.

1. 2-polyprenylphenol,NADPH:oxygen oxidoreductase (6-hydroxylating)
   H2O + NADP(+) + 2-Polyprenyl-6-hydroxyphenol <-> H(+) + dioxygen + 2-Polyprenylphenol + NADPH  (intracellular)
   Genes: SULAZ_0114
   KEGG R08768

2. 4-hydroxy-3-polyprenylbenzoate carboxy-lyase, EC 4.1.1.-
   H(+) + 4-Hydroxy-3-polyprenylbenzoate <-> CO(2) + 2-Polyprenylphenol  (intracellular)
   Genes: SULAZ_0070 or SULAZ_1429
   KEGG R04985

3. 3-octaprenyl-4-hydroxybenzoate carboxy-lyase, EC 4.1.1.-
   H(+) + 4-hydroxy-3-octaprenylbenzoate <-> CO(2) + 2-octaprenylphenol  (intracellular)
   Genes: SULAZ_0070 or SULAZ_1429 or MetaCyc_GHRE_68_MONOMER
   KEGG R04986

4. R04987, EC 1.14.13.-
   3-(all-trans-octaprenyl)benzene-1,2-diol + H2O + NADP(+) <-> H(+) + 2-octaprenylphenol + dioxygen + NADPH  (intracellular)
   Genes: SULAZ_0114 or MetaCyc_GHRE_111_MONOMER
   KEGG R04987

5. R06859, EC 2.1.1.163
   H(+) + Phylloquinone + S-adenosyl-L-homocysteine <-> S-adenosyl-L-methionine + demethylphylloquinone  (intracellular)
   Genes: SULAZ_0683
   KEGG R06859

6. S-adenosyl-L-methione:demethylmenaquinone methyltransferase, EC 2.1.1.163
   H(+) + S-adenosyl-L-homocysteine + Menaquinone <-> S-adenosyl-L-methionine + 2-Demethylmenaquinone  (intracellular)
   Genes: SULAZ_0683
   KEGG R04993

7. R08774, EC 2.1.1.201
   S-adenosyl-L-homocysteine + 2-Polyprenyl-3-methyl-6-methoxy-1,4-benzoquinone <-> S-adenosyl-L-methionine + 2-Polyprenyl-6-methoxy-1,4-benzoquinone  (intracellular)
   Genes: SULAZ_0683
   KEGG R08774

8. methyltransferase, EC 2.1.1.163, 2.1.1.201
   H(+) + S-adenosyl-L-homocysteine + 2-Octaprenyl-3-methyl-6-methoxy-1,4-benzoquinone <-> S-adenosyl-L-methionine + 6-methoxy-2-octaprenyl-1,4-benzoquinone  (intracellular)
   Genes: SULAZ_0683
   KEGG R04990

9. S-adenosyl-L-methionine:3-(all-trans-octaprenyl)benzene-1,2-diol 2-O-methyltransferase, EC 2.1.1.222, 2.1.1.64
   H(+) + 2-methoxy-6-(all-trans-octaprenyl)phenol + S-adenosyl-L-homocysteine <-> S-adenosyl-L-methionine + 3-(all-trans-octaprenyl)benzene-1,2-diol  (intracellular)
   KEGG R04988

10. L-tyrosine:2-oxoglutarate aminotransferase, EC 2.6.1.1, 2.6.1.5, 2.6.1.57, 2.6.1.9
   2-oxoglutarate + L-tyrosine zwitterion <-> 3-(4-hydroxyphenyl)pyruvate + L-glutamate  (intracellular)
   Genes: SULAZ_0302 or SULAZ_1128
   KEGG R00734

11. Polyisopentenylpyrolinate:4-hydroxybenzoate nonaprenyltransferase, EC 2.5.1.-, 2.5.1.39
   H(+) + diphosphate(3-) + 4-Hydroxy-3-polyprenylbenzoate <-> 4-hydroxybenzoate + all-trans-Polyprenyl diphosphate  (intracellular)
   Genes: SULAZ_0932
   KEGG R05000

12. all-trans-octaprenyl-diphosphate:4-hydroxybenzoate 3-octaprenyltransferase, EC 2.5.1.-, 2.5.1.39
   4-hydroxybenzoate + all-trans-Octaprenyl diphosphate <-> diphosphate(3-) + 4-hydroxy-3-octaprenylbenzoate  (intracellular)
   Genes: SULAZ_0932
   KEGG R05615

13. solanesyl-diphosphate:4-hydroxybenzoate nonaprenyltransferase, EC 2.5.1.39
   H(+) + diphosphate(3-) + nonaprenyl-4-hydroxybenzoate <-> 4-hydroxybenzoate + Solanesyl diphosphate  (intracellular)
   KEGG R07273

14. R05616, EC 2.5.1.-, 2.5.1.39
   all-trans-Hexaprenyl diphosphate + 4-hydroxybenzoate <-> diphosphate(3-) + 3-hexaprenyl-4-hydroxybenzoate  (intracellular)
   KEGG R05616

Subsystem: Ubiquinone and other terpenoid-quinone biosynthesis